bin31.fa_assembly.RAST.mdl (vicru93/Community-scale-metabolic-modelling-in-AD): archaetidylserine and archaetidylethanolamine biosynthesis
Organism: an organism or community that the file does not name
7 reactions and 16 genes.
The model file names no subsystems; reactions are grouped by the subsystem or pathway that their identifiers have in BiGG, VMH, KEGG or MetaCyc, so a group may be only a fragment of its pathway.

1. prenyltransferase, EC 2.5.1.41
   Geranylgeranyl diphosphate + DL-Glyceryl 1-phosphate => PPi + H+ + 3-(O-geranylgeranyl)-sn-glycerol 1-phosphate  (cytosol)
   Genes: bin31.fa_assembly.RAST.CDS.1108_mRNA and bin31.fa_assembly.RAST.CDS.1108

2. geranylgeranyloxyglycerol phosphate geranylgeranyltransferase, EC 2.5.1.42
   Geranylgeranyl diphosphate + 3-(O-geranylgeranyl)-sn-glycerol 1-phosphate => PPi + H+ + 2,3-Bis-O-(geranylgeranyl)glycerol 1-phosphate  (cytosol)
   Genes: bin31.fa_assembly.RAST.CDS.1054_mRNA and bin31.fa_assembly.RAST.CDS.1054 and bin31.fa_assembly.RAST.CDS.622_mRNA and bin31.fa_assembly.RAST.CDS.622

3. [c0]
   16 Oxidized-ferredoxins + (2S)-2,3-bis{[(3R,7R,11R)-3,7,11,15-tetramethylhexadecyl]oxy}propyl phosphate <=> 16 H+ + 2,3-Bis-O-(geranylgeranyl)glycerol 1-phosphate + 16 Reduced-ferredoxins  (cytosol)
   Genes: bin31.fa_assembly.RAST.CDS.537 and bin31.fa_assembly.RAST.CDS.537_mRNA and bin31.fa_assembly.RAST.CDS.497 and bin31.fa_assembly.RAST.CDS.2132_mRNA and bin31.fa_assembly.RAST.CDS.497_mRNA and bin31.fa_assembly.RAST.CDS.2132

4. [c0], EC 2.7.7.67
   CTP + (2S)-2,3-bis{[(3R,7R,11R)-3,7,11,15-tetramethylhexadecyl]oxy}propyl phosphate <=> PPi + 5'-O-[({[(2S)-2,3-bis{[(3R,7R,11R)-3,7,11,15-tetramethylhexadecyl]oxy}propoxy]phosphinato}oxy)phosphinato]cytidine  (cytosol)
   Genes: bin31.fa_assembly.RAST.CDS.1784_mRNA and bin31.fa_assembly.RAST.CDS.1784

5. [c0], EC 2.7.8.38
   L-Serine + 5'-O-[({[(2S)-2,3-bis{[(3R,7R,11R)-3,7,11,15-tetramethylhexadecyl]oxy}propoxy]phosphinato}oxy)phosphinato]cytidine => CMP + H+ + (2S,8S,13R,17R,21R)-2-azaniumyl-13,17,21,25-tetramethyl-5-oxido-8-{[(3R,7R,11R)-3,7,11,15-tetramethylhexadecyl]oxy}-4,6,10-trioxa-5-phosphahexacosan-1-oate 5-oxide  (cytosol)
   Genes: bin31.fa_assembly.RAST.CDS.1889

6. [c0]
   H+ + (2S,8S,13R,17R,21R)-2-azaniumyl-13,17,21,25-tetramethyl-5-oxido-8-{[(3R,7R,11R)-3,7,11,15-tetramethylhexadecyl]oxy}-4,6,10-trioxa-5-phosphahexacosan-1-oate 5-oxide => CO2 + 2,3-O-phytanyl-sn-glycero-1-phosphoethanolamine  (cytosol)
   Genes: bin31.fa_assembly.RAST.CDS.1888

7. archaetidylserine decarboxylase
   H+ + (2S,8S,12E,16E,20E)-2-azaniumyl-13,17,21,25-tetramethyl-5-oxido-8-{[(2E,6E,10E)-3,7,11,15-tetramethylhexadeca-2,6,10,14-tetraen-1-yl]oxy}-4,6,10-trioxa-5-phosphahexacosa-12,16,20,24-tetraen-1-oate 5-oxide => CO2 + 2,3-bis-O-geranylgeranyl-sn-glycero-1-phosphoethanolamine  (cytosol)
   Genes: bin31.fa_assembly.RAST.CDS.1888